Glycerophospholipid metabolism in Thermoanaerobacter mathranii (strain DSM 11426 / CIP 108742 / A3)
Subsystem of Path2Models BMID000000141536, a genome-scale metabolic model of Thermoanaerobacter mathranii (strain DSM 11426 / CIP 108742 / A3). It holds 10 reactions and 10 genes.
The model assigns no subsystems; reactions are grouped by the KEGG pathway of their KEGG reaction, so a group may be only a fragment of its pathway. Arrows are two-way because the pipeline did not curate directions.

1. CDP-diacylglycerol:sn-glycerol-3-phosphate 3-phosphatidyltransferase, EC 2.7.8.5
   H(+) + CMP + 3-(3-sn-phosphatidyl)-sn-glycerol 1-phosphate ⇌ a CDP-diacylglycerol + sn-glycerol 3-phosphate(2-)  (intracellular)
   Genes: Tmath_0777 or Tmath_1222
   KEGG R01801

2. CTP:phosphatidate cytidyltransferase, EC 2.7.7.41
   H(+) + diphosphate(3-) + a CDP-diacylglycerol ⇌ H(+) + a 1,2-diacylglycerol-3-phosphate + CTP(3-)  (intracellular)
   Genes: Tmath_1248
   KEGG R01799

3. acyl-CoA:1-acyl-sn-glycerol-3-phosphate 2-O-acyltransferase, EC 2.3.1.51
   a 1,2-diacylglycerol-3-phosphate + CoA ⇌ 1-acyl-sn-glycerol 3-phosphate + acyl-CoA  (intracellular)
   Genes: Tmath_1199 or Tmath_1869
   KEGG R02241

4. acyl-CoA:sn-glycerol-3-phosphate 1-O-acyltransferase, EC 2.3.1.15
   CoA + 1-acyl-sn-glycerol 3-phosphate ⇌ acyl-CoA + sn-glycerol 3-phosphate(2-)  (intracellular)
   Genes: Tmath_1334 or Tmath_1446
   KEGG R00851

5. sn-Glycerol-3-phosphate:NAD+ 2-oxidoreductase, EC 1.1.1.261, 1.1.1.8, 1.1.1.94
   H(+) + NADH(2-) + glycerone phosphate ⇌ sn-glycerol 3-phosphate(2-) + NAD(+)  (intracellular)
   Genes: Tmath_1445
   KEGG R00842

6. sn-Glycerol-3-phosphate:NADP+ 2-oxidoreductase, EC 1.1.1.261, 1.1.1.94
   H(+) + NADPH + glycerone phosphate ⇌ NADP(+) + sn-glycerol 3-phosphate(2-)  (intracellular)
   Genes: Tmath_1445
   KEGG R00844

7. sn-Glycerol-3-phosphate:(acceptor) 2-oxidoreductase, EC 1.1.5.3, 1.1.99.5
   H(+) + sn-glycerol 3-phosphate(2-) + FAD ⇌ H(+) + FADH2 + glycerone phosphate  (intracellular)
   Genes: Tmath_1780
   KEGG R00848

8. ATP:1,2-diacylglycerol 3-phosphotransferase, EC 2.7.1.107
   H(+) + a 1,2-diacylglycerol-3-phosphate + ADP ⇌ ATP + 1,2-diacyl-sn-glycerol  (intracellular)
   Genes: Tmath_0964
   KEGG R02240

9. 1,2-diacyl-sn-glycerol 3-phosphate phosphohydrolase, EC 3.1.3.4, 3.1.3.81
   1,2-diacyl-sn-glycerol + phosphate ⇌ a 1,2-diacylglycerol-3-phosphate + H2O  (intracellular)
   Genes: Tmath_0964
   KEGG R02239

10. CTP:1,2-diacyl-sn-glycerol 3-phosphotransferase, EC 2.7.1.174
   H(+) + a 1,2-diacylglycerol-3-phosphate + CDP ⇌ 1,2-diacyl-sn-glycerol + CTP(3-)  (intracellular)
   Genes: Tmath_0964
   KEGG R09944